One subsystem of AGORA2 Comamonas testosteroni ATCC 11996, a genome-scale metabolic model of Comamonas testosteroni ATCC 11996, version 2.01: 4 reactions and 3 genes.

1. Dimethylallyltranstransferase, EC 2.5.1.1
   Dimethylallyl diphosphate + Isopentenyl diphosphate → Geranyl diphosphate + Diphosphate  (cytosol)
   Genes: unknown gene and CTATCC11996_RS05645 and unknown gene and CTATCC11996_RS17825

2. Geranyltranstransferase, EC 2.5.1.10
   Geranyl diphosphate + Isopentenyl diphosphate → Farnesyl diphosphate + Diphosphate  (cytosol)
   Genes: CTATCC11996_RS05645 and unknown genes and CTATCC11996_RS17825

3. Farnesyltranstransferase, EC 2.5.1.29
   Farnesyl diphosphate + Isopentenyl diphosphate → 2-trans,6-trans,10-trans-geranylgeranyl diphosphate(3-) + Diphosphate  (cytosol)
   Genes: CTATCC11996_RS05645

4. Farnesyltranstransferase (Trans, Trans, Cis-Geranylgeranyl Diphosphate-Generating), EC 2.5.1.-
   Farnesyl diphosphate + Isopentenyl diphosphate → Diphosphate + trans,trans,cis-Geranylgeranyl diphosphate  (cytosol)
   Genes: CTATCC11996_RS21265

Subsystem: Cholesterol metabolism